One subsystem of Generated from BioCyc Pathway/Genome Database (bernardnguyen/RetSynth), a genome-scale metabolic model of an organism or community that the file does not name: 6 reactions and 6 genes.

1. RXN-15426, EC 2.8.2.37
   3'-phosphoadenylyl-sulfate + alpha,alpha-trehalose -> adenosine 3',5'-bisphosphate + 2-O-sulfo-alpha,alpha-trehalose + H+  (CCO-CYTOSOL)
   Genes: Rv0295c

2. RXN-17318
   palmitoyl-CoA + 2-O-sulfo-alpha,alpha-trehalose -> 2'-palmitoyl-2-O-sulfo-alpha,alpha-trehalose + CoA  (CCO-CYTOSOL)
   Genes: Rv3820c

3. RXN-17319
   C37-hydroxyphthioceranyl-[(hydroxy)phthioceranic acid synthase] + 2'-palmitoyl-2-O-sulfo-alpha,alpha-trehalose -> SL1278 + (hydroxy)phthioceranic acid synthase  (CCO-CYTOSOL)
   Genes: Rv3824c

4. RXN-17317
   3 SL1278 -> sulfolipid-2 + 2 2'-palmitoyl-2-O-sulfo-alpha,alpha-trehalose  (CCO-CYTOSOL)
   Genes: Rv3822

5. RXN-17323
   palmitoyl adenylate + 7 (R)-methylmalonyl-CoA + 13 NADPH + 19 H+ + (hydroxy)phthioceranic acid synthase -> C37-hydroxyphthioceranyl-[(hydroxy)phthioceranic acid synthase] + 7 CoA + 7 CO2 + 13 NADP+ + 6 H2O + AMP  (CCO-CYTOSOL)
   Genes: Rv3825c

6. RXN-17320
   palmitate + ATP + H+ -> palmitoyl adenylate + diphosphate  (CCO-CYTOSOL)
   Genes: Rv3826

Genes: Rv0295c, Rv3820c, Rv3822, Rv3826, Rv3824c, Rv3825c

Subsystem: mycobacterial sulfolipid biosynthesis